1717.498 (emmamglass/PATHGENN): Reactions with no subsystem
Organism: Corynebacterium diphtheriae
93 reactions and 84 genes.
The model names genes by KEGG entries, such as cdr:CDHC03_0756. These are probably homologs, not this organism's own genes.

1. Citrate Oxaloacetate-Lyase (Forming Acetate From The Pro-S Carboxymethyl Group Of Citrate), EC 4.1.3.6
   Citrate <=> Acetate + Oxaloacetate  (cytosol)
   Genes: cdr:CDHC03_0756

2. O3-Acetyl-L-serine acetate-lyase (adding hydrogen sulfide), EC 2.5.1.47, 2.5.1.49
   H2S2O3 + O-Acetyl-L-serine + trdrd <=> Acetate + H+ + Sulfite + L-Cysteine + trdox  (cytosol)
   Genes: cdp:CD241_0569 or cds:CDC7B_1849

3. Hydrogen Sulfide Nadp Oxidoreductase
   3 H2O + NADP + H2S <=> NADPH + 5 H+ + Sulfite  (cytosol)
   Genes: bmyc:DJ92_1849

4. O-Succinylhomoserine (Thiol)-Lyase, EC 2.5.1.48
   L-Cysteine + O-Succinyl-L-homoserine => Cystathionine + Succinate + H+  (cytosol)
   Genes: cmv:CMUST_12215

5. Protein biosynthesis
   0.5 L-Alanine + 0.25 L-Arginine + 0.5 L-Asparagine + 0.5 L-Aspartate + 0.05 L-Cysteine + 0.25 L-Glutamine + 0.5 L-Glutamate + 0.5 Glycine + 0.05 L-Histidine + 0.5 L-Isoleucine + 0.5 L-Leucine + 0.5 L-Lysine + 0.25 L-Methionine + 0.5 L-Phenylalanine + 0.25 L-Proline + 0.5 L-Serine + 0.5 L-Threonine + 0.05 L-Tryptophan + 0.25 L-Tyrosine + 0.5 L-Valine + H2O + 20 ATP => Protein biosynthesis + 20 ADP + 20 Phosphate  (cytosol)

6. Biomass Reaction
   0.4 Protein biosynthesis + 0.15 RNA transcription + 0.05 DNA replication + 0.05 Lipid + 0.2 Cell Wall polymer + 0.2 Cofactor Pool + 20 H2O + 20 ATP => Biomass + 20 ADP + 20 Phosphate  (cytosol)

7. thiazole phosphate synthesis
   ATP + L-Tyrosine + L-Cysteine + 1-deoxy-D-xylulose5-phosphate => 4-Hydroxy-benzylalcohol + H2O + CO2 + PPi + AMP + L-Alanine + 2 H+ + 4-Methyl-5--2-phosphoethyl-thiazole  (cytosol)

8. N-Acetylmuramoyl-Ala amidohydrolase, EC 3.5.1.28
   N-Acetylmuramoyl-Ala + H2O <=> N-Acetyl-D-muramoate + L-Alanine  (cytosol)
   Genes: micg:GJV80_20440 or cdz:CD31A_2396 or cds:CDC7B_0174 or lcu:PL11_004855 or bmyc:DJ92_603

9. 4-hydroxy-benzyl-alcohol dehydrogenase
   4-Hydroxy-benzylalcohol + NAD => NADH + H+ + p-Hydroxybenzaldehyde  (cytosol)

10. Dihydrolipoamide Dehydrogenase, EC 1.8.1.4
   Dihydrolipoamide + NAD <=> Lipoamide + NADH + H+  (cytosol)
   Genes: ehr:EHR_12850 or tpe:Tpen_1824 or cthm:CFE_2278 or cdi:DIP0368

11. PYRUVATEDECARB-RXN, EC 1.2.4.1
   Pyruvate + H+ + Lipoamide => S-Acetyldihydrolipoamide + CO2  (cytosol)
   Genes: cdi:DIP1687

12. Protein N6 Octanoyl Lysine Sulfur Sulfurtransferase
   S-Adenosyl-L-methionine + 2 S + Protein N6-(octanoyl)lysine <=> L-Methionine + 5'-Deoxyadenosine + Protein N6-(lipoyl)lysine + H+  (cytosol)
   Genes: cdip:ERS451417_01665

13. Cyanoglycoside glucohydrolase, EC 3.2.1.21
   Cyanoglycoside + H2O <=> Cyanohydrin + D-Glucose  (cytosol)
   Genes: mfol:DXT68_14260

14. Aconitate Hydratase, Glyoxysome, EC 4.2.1.3
   Citrate <=> Isocitrate  (cytosol)
   Genes: cds:CDC7B_1278

15. Acyl-CoA:methylmalonyl-CoA C-acyltransferase (decarboxylating, oxoacyl- and enoyl-reducing), EC 2.3.1.111
   L-methylmalonyl-CoA + Acyl-CoA + NADPH + 4 H+ <=> Multi-methyl-branched acyl-CoA + H2O + NADP + CoA + CO2  (cytosol)
   Genes: mshg:MSG_01621

16. Atp:L-Selenomethione S-Adenosyltransferase, EC 2.5.1.6
   Selenomethionine + H2O + ATP <=> Se-Adenosylselenomethionine + Phosphate + PPi + H+  (cytosol)
   Genes: cdi:DIP1325

17. Os03g0599800 protein, EC 5.4.99.30
   UDP-L-arabinofuranose <=> UDP-L-arabinose  (cytosol)
   Genes: cdw:CDPW8_2168

18. Pled, EC 2.7.7.65
   2 GTP <=> cdiGMP + 2 PPi + 2 H+  (cytosol)
   Genes: paco:AACT_2886 or rhl:LPU83_1686 or nap:C3L23_05350 or metm:MSMTP_1866 or scl:sce1764 or pcay:FRD00_14370 or scl:sce8626

19. Dolichyl-phosphate-D-mannose:protein O-D-mannosyltransferase, EC 2.4.1.109
   Protein serine + Dolichyl phosphate D-mannose <=> O-D-Mannosylprotein + H+ + Dolichyl phosphate  (cytosol)
   Genes: cdz:CD31A_0878

20. Glucose 6-Phosphate Dehydrogenase (G6P-A), EC 1.1.1.49
   NADP + 6-O-phosphonato-alpha-D-glucopyranose <=> NADPH + H+ + 6-phospho-D-glucono-1-5-lactone  (cytosol)
   Genes: cdr:CDHC03_1207

21. 4-(phosphonooxy)threonine:NAD oxidoreductase, EC 1.1.1.262
   NAD + 4-(Phosphonooxy)-threonine => NADH + CO2 + 3-Amino-2-oxopropyl phosphate  (cytosol)
   Genes: rhj:HZY79_12550

22. Malate Oxidase, EC 1.1.3.3
   O2 + L-Malate => H2O2 + Oxaloacetate  (cytosol)
   Genes: cdd:CDCE8392_1411

23. ATP:adenylylsulfate 3'-phosphotransferase, EC 2.7.1.25
   Adenylylselenate + ATP <=> 3'-Phosphoadenylylselenate + ADP + H+  (cytosol)
   Genes: xau:Xaut_1400 or bbt:BBta_6984 or rpe:RPE_1761 or gak:X907_0578 or bsym:CIT39_26695 or cad:Curi_c25190

24. Acylphosphatase, EC 3.6.1.7
   1,3-Bisphospho-D-glycerate + H2O => Phosphate + H+ + 3-Phosphoglycerate  (cytosol)
   Genes: pecq:AD017_30410 or cde:CDHC02_1427

25. Se-Adenosylselenohomocysteine hydrolase, EC 3.3.1.1
   Se-Adenosylselenohomocysteine + H2O <=> Selenohomocysteine + Adenosine  (cytosol)
   Genes: cdi:DIP0692

26. ATP:N-acetyl-D-glucosamine 1-phosphotransferase, EC 2.7.1.162
   N-Acetyl-beta-D-glucosamine + ATP <=> 2-acetamido-2-deoxy-1-O-phosphonato-alpha-D-glucopyranose + ADP + H+  (cytosol)
   Genes: mro:MROS_1678

27. R05617_c
   14 Farnesylfarnesylgeraniol + 37 1-4-Dihydroxy-2-naphthoate <=> 27 CO2 + 14 PPi + 135 H+ + 47 2dmmq7  (cytosol)
   Genes: cdp:CD241_0356

28. Nicotinate Nucleotide Pyrophosphate Phosphoribosyltransferase Carboxylating
   H+ + 5 PRPP + 3 Quinolinate => 13 CO + 6 PPi + 3 Nicotinate ribonucleotide  (cytosol)
   Genes: cde:CDHC02_2119

29. Reduced-Riboflavin:Nad+ Oxidoreductase, EC 1.5.1.30, 1.5.1.41
   NADH + 2 H+ + Riboflavin <=> Reduced riboflavin + NAD  (cytosol)
   Genes: lga:LGAS_1750

30. Fadh2:Nad+ Oxidoreductase, EC 1.5.1.37
   NADH + FAD + H+ <=> NAD + FADH2  (cytosol)
   Genes: lga:LGAS_1750

31. dTDPglucose 4-epimerase, EC 5.1.3.2
   dTDPglucose <=> dTDP-galactose  (cytosol)
   Genes: mtun:MTUNDRAET4_1229 or cde:CDHC02_1315

32. acetyl-CoA:phosphinothricin N-acetyltransferase, EC 2.3.1.183
   L-2-Amino-4-(hydroxymethylphosphinyl)butanoate + Acetyl-CoA <=> N-Acetylphinothricin + CoA + H+  (cytosol)
   Genes: sgs:AVL59_43885

33. 3'(2'),5'-BISPHOSPHATE-NUCLEOTIDASE-RXN, EC 3.1.3.7
   H2O + Adenosine 3-5-bisphosphate => Phosphate + AMP  (cytosol)
   Genes: dal:Dalk_2742 or cdip:ERS451417_01500 or cde:CDHC02_0740

34. [enzyme]-S-sulfanylcysteine:tRNA-uridine sulfurtransferase(ATP-hydrolysing), EC 2.8.1.4
   tRNA uridine + C15812 + ATP <=> tRNA containing s2U + C15811 + PPi + AMP  (cytosol)
   Genes: cdp:CD241_0984

35. Purine-Nucleoside:Phosphate Ribosyltransferase, EC 2.4.2.1
   Purine + Ribose 1-phosphate => Nebularine + Phosphate  (cytosol)
   Genes: cdh:CDB402_0187

36. Geranylgeranyl Reductase
   Geranylgeranyl diphosphate + NADPH + 5 H+ <=> NADP + Phytyl diphosphate  (cytosol)
   Genes: rom:EI983_05580

37. tRNA-guanine:queuine tRNA-ribosyltransferase, EC 2.4.2.29
   Base Q + tRNA guanine <=> tRNA queuine + Guanine  (cytosol)
   Genes: cda:CDHC04_0168

38. Monocarboxylic acid amide amidohydrolase, EC 3.5.1.4
   Monocarboxylic acid amide + H2O <=> NH3 + Carboxylic acid  (cytosol)
   Genes: lagg:B0E33_10030 or cmd:B841_12100

39. NADH:(quinone-acceptor) oxidoreductase, EC 1.6.5.2
   Vitamin K + NADH + H+ <=> Reduced Vitamin K + NAD  (cytosol)
   Genes: emg:BBD33_11400

40. (5-L-Glutamyl)-Peptide:Se-Methylselenocysteine 5-Glutamyltransferase, EC 2.3.2.2
   Se-Methylselenocysteine + (5-L-Glutamyl)-peptide <=> 5-L-Glutamyl-Se-methylselenocysteine + Peptide  (cytosol)
   Genes: hpaz:K756_11830

41. gamma-glutamyltranspeptidase family protein, EC 2.3.2.2
   Leukotriene C4 + H2O <=> LTD4 + 2-Aminoglutaric acid  (cytosol)
   Genes: hpaz:K756_11830

42. Gamma Glutamyl Beta Aminopropiononitrile Amidohydrolase
   2-Aminoglutaric acid + H+ + L-3-Cyanoalanine => gamma-Glutamyl-3-aminopropiononitrile + H2O + CO2  (cytosol)
   Genes: hpaz:K756_11830

43. Alpha-Amylase, Amy3, Putative / 1,4-Alpha-D-Glucan Glucanohydrolase, Putative, EC 3.2.1.1
   Starch <=> Dextrin  (cytosol)
   Genes: cue:CULC0102_0089 or cdp:CD241_0470

44. (S)-2-Acetolactate pyruvate-lyase (carboxylating), EC 2.2.1.6
   Pyruvate + 2-Hydroxyethyl-ThPP <=> TPP + (2S)-2-hydroxy-2-methyl-3-oxobutanoate  (cytosol)
   Genes: cdi:DIP1099 or cde:CDHC02_1007

45. (S)-2-Aceto-2-hydroxybutanoate pyruvate-lyase (carboxylating), EC 2.2.1.6
   2-Oxobutyrate + 2-Hydroxyethyl-ThPP <=> 2-Aceto-2-hydroxybutanoate + TPP  (cytosol)
   Genes: cdi:DIP1099 or cde:CDHC02_1007

46. 2-Acetolactate pyruvate-lyase (carboxylating), EC 2.2.1.6
   Pyruvate + 2-Hydroxyethyl-ThPP <=> TPP + ALCTT  (cytosol)
   Genes: cdi:DIP1099 or cde:CDHC02_1007

47. Plastoquinol:oxidized-plastocyanin oxidoreductase, EC 1.10.9.1
   Plastoquinol-9 + 2 Oxidized plastocyanin <=> Plastoquinone A + 2 Reduced plastocyanin + 2 H+  (cytosol)
   Genes: nsr:NS506_02730 or bfa:Bfae_09350

48. Plastoquinol:oxidized-plastocyanin oxidoreductase, EC 1.10.9.1
   Plastoquinol-1 + 2 Oxidized plastocyanin <=> Plastoquinone-1 + 2 H+ + 2 Reduced plastocyanin  (cytosol)
   Genes: nsr:NS506_02730 or bfa:Bfae_09350

49. (FeFe)-hydrogenase, EC 1.12.7.2, 1.12.99.-
   2 H+ + 2 Reducedferredoxin <=> 2 Oxidizedferredoxin + H2  (cytosol)
   Genes: ere:EUBREC_2390

50. Zeta Carotene Hydrogen Donor Oxygen Oxidoreductase
   Neurosporene + H2 => zeta-Carotene  (cytosol)
   Genes: aau:AAur_0318

51. CTP:tRNA cytidylyltransferase, EC 2.7.7.72
   tRNA with a 3' cytidine + CTP <=> tRNA with a 3' CC + PPi + H+  (cytosol)
   Genes: fpd:CTM68_02240 or chu:CHU_2535

52. ATP:tRNA adenylyltransferase, EC 2.7.7.72
   tRNA with a 3' CC + ATP <=> tRNA with a 3' CCA end + PPi + H+  (cytosol)
   Genes: fpd:CTM68_02240 or chu:CHU_2535

53. Udp Glucose Nad 6 Oxidoreductase
   H2O + NAD + UDP-glucose => NADH + 4 H+ + UDPglucuronate  (cytosol)
   Genes: cdr:CDHC03_2034

54. Methanol Hydrogen Peroxide Oxidoreductase, EC 1.11.1.21, 1.11.1.6, 1.11.1.7
   Methanol + H2O2 => 2 H2O + Formaldehyde  (cytosol)
   Genes: cdw:CDPW8_0295

55. 2-dehydro-L-idonate:NADP+ 5-oxidoreductase, EC 1.1.1.274
   2-Dehydro-D-galactonate + NADP <=> 2,5-diketo-D-gluconate + NADPH + H+  (cytosol)
   Genes: cdz:CD31A_0822

56. precorrin-6Y C5,15-methyltransferase (decarboxylating), EC 2.1.1.132
   2 S-Adenosyl-L-methionine + Cobalt-precorrin 6B <=> Cobalt-precorrin 8 + CO2 + 2 S-Adenosyl-homocysteine + H+  (cytosol)
   Genes: vrm:44547418_01214

57. rxn03282, EC 1.1.1.1
   5beta-Cholestane-3alpha,7alpha,26-triol + NAD <=> 3alpha,7alpha-Dihydroxy-5beta-cholestan-26-al + NADH + H+  (cytosol)
   Genes: nzo:SAMEA4504057_0298

58. Histidinol dehydrogenase, EC 1.1.1.23
   H2O + 2 NAD + L-Histidinol <=> 2 NADH + 3 H+ + L-Histidine  (cytosol)
   Genes: cds:CDC7B_1564

59. rxn44864_c
   L-Tyrosine => Phenol + Dehydroalanine  (cytosol)

60. ubiquinol:O2 oxidoreductase, EC 1.10.3.10, 1.10.3.11
   O2 + 2 QH2 => 2 H2O + 2 Q  (cytosol)

61. Peptidoglycan synthesis
   Undecaprenyl-diphospho-N-acetylmuramoyl-(N-acetylglucosamine)-L-alanyl-gamma-D-glutamyl-L-lysyl-D-alanyl-D-alanine + Undecaprenyl-diphospho-N-acetylmuramoyl--N-acetylglucosamine-L-ala-D-glu-meso-2-6-diaminopimeloyl-D-ala-D-ala + 4 ATP + H2O => generic peptidoglycan (mass) + Bactoprenyl diphosphate + 0.5 D-Alanine + 4 ADP + 4 Phosphate  (cytosol)

62. Gram positive cell wall biosynthesis
   0.05 Teichoic acid + 1.5 generic peptidoglycan (mass) => Cell Wall polymer  (cytosol)

63. Utp-Monosaccharide-1-Phosphate Uridylyltransferase, EC 2.7.7.64
   UTP + N-Acetyl-D-glucosamine1-phosphate => UDP-N-acetyl-D-mannosamine + PPi  (cytosol)

64. Cofactor Pool
   0.005 Mn2+ + 0.005 Ca2+ + 0.005 BIOT + 0.005 PAN + 0.005 Pyridoxol + 0.005 Folate + 0.005 Nicotinamide + 0.005 ABEE + 0.005 Riboflavin + 0.005 Thiamin + 0.005 Co2+ + 0.005 Mg + 0.005 Na+ + 0.005 Fe2+ + 0.005 K+ + 0.005 Cl- + 0.005 Acetyl-CoA + 0.0005 CoA + 0.0005 FAD + 0.005 NAD + 0.005 NADH + 0.005 NADP + 0.005 NADPH + 0.005 ATP + 0.005 ADP + 0.5 Phosphate + 0.005 PPi + 0.005 GTP + 0.005 GDP => Cofactor Pool  (cytosol)

65. glycerol-3-phosphate acyltransferase (C16:0), EC 2.3.1.15
   Palmitoyl-ACP + 2 H+ + Glycerol-3-phosphate => 1-hexadecanoyl-sn-glycerol 3-phosphate + ACP  (cytosol)

66. palmitoyl-1-acylglycerol-3-phosphate O-acyltransferase, EC 2.3.1.51
   Palmitoyl-CoA + 1-hexadecanoyl-sn-glycerol 3-phosphate => CoA + 1,2-dihexadecanoyl-sn-glycerol 3-phosphate  (cytosol)

67. Phosphatidate phosphatase (n-C16:0), EC 3.1.3.4
   1,2-dihexadecanoyl-sn-glycerol 3-phosphate + H2O => 1,2-Diacyl-sn-glycerol dihexadecanoyl + Phosphate + H+  (cytosol)

68. palmitoyl-UDP-glucosyltransferase (monoglucosyl)
   UDP-glucose + 1,2-Diacyl-sn-glycerol dihexadecanoyl => Monoglucosyl-1,2 dipalmitoylglycerol + UDP  (cytosol)

69. palmitoyl-UDP-glucosyltransferase (diglucosyl)
   UDP-glucose + Monoglucosyl-1,2 dipalmitoylglycerol => Diglucosyl-1,2 dipalmitoylglycerol + UDP  (cytosol)

70. Lipid composition
   0.005 Diglucosyl-1,2 dimyristoylglycerol + 0.005 Monoglucosyl-1,2 dimyristoylglycerol + 0.005 Phosphatidylglycerophosphate ditetradecanoyl + 0.005 Phosphatidylglycerophosphate dihexadecanoyl + 0.005 Phosphatidylglycerol dioctadecanoyl + 0.005 Diglucosyl-1,2 dipalmitoylglycerol + 0.005 Monoglucosyl-1,2 dipalmitoylglycerol => Lipid  (cytosol)

71. CDP-diacylglycerol synthetase (n-C16:0), EC 2.7.7.41
   CTP + 1,2-dihexadecanoyl-sn-glycerol 3-phosphate => PPi + H+ + CDP-1,2-dihexadecanoylglycerol  (cytosol)

72. Phosphatidylglycerol synthase (n-C16:0), EC 2.7.8.5
   CDP-1,2-dihexadecanoylglycerol + Glycerol-3-phosphate => Phosphatidylglycerophosphate dihexadecanoyl + CMP  (cytosol)

73. glycerol-3-phosphate acyltransferase (C14:0), EC 2.3.1.15
   Glycerol-3-phosphate + Myristoyl-ACP => 1-tetradecanoyl-sn-glycerol 3-phosphate + ACP  (cytosol)

74. 1-tetradecanoyl-sn-glycerol 3-phosphate O-acyltransferase (n-C14:0), EC 2.3.1.51
   1-tetradecanoyl-sn-glycerol 3-phosphate + H+ + Myristoyl-ACP => 1,2-ditetradecanoyl-sn-glycerol 3-phosphate + ACP  (cytosol)

75. CDP-diacylglycerol synthetase (n-C14:0), EC 2.7.7.41
   1,2-ditetradecanoyl-sn-glycerol 3-phosphate + CTP => PPi + H+ + CDP-1,2-ditetradecanoylglycerol  (cytosol)

76. Phosphatidylglycerol synthase (n-C14:0), EC 2.7.8.5
   CDP-1,2-ditetradecanoylglycerol + Glycerol-3-phosphate => Phosphatidylglycerophosphate ditetradecanoyl + CMP  (cytosol)

77. Phosphatidate phosphatase (n-C14:0), EC 3.1.3.4
   H2O + 1,2-ditetradecanoyl-sn-glycerol 3-phosphate => Phosphate + H+ + 1,2-Diacyl-sn-glycerol ditetradecanoyl  (cytosol)

78. myristoyl-UDP-glucosyltransferase (monoglucosyl)
   1,2-Diacyl-sn-glycerol ditetradecanoyl + UDP-glucose => UDP + Monoglucosyl-1,2 dimyristoylglycerol  (cytosol)

79. myristoyl-UDP-glucosyltransferase (diglucosyl)
   UDP-glucose + Monoglucosyl-1,2 dimyristoylglycerol => UDP + Diglucosyl-1,2 dimyristoylglycerol  (cytosol)

80. Fatty Acid Biosynthesis (N-C18:0)
   16 NADPH + 15 H+ + Acetoacetyl-ACP + 7 Malonyl-acyl-carrierprotein- => 8 H2O + 16 NADP + 7 CO2 + 7 ACP + Octadecanoyl-ACP  (cytosol)

81. glycerol-3-phosphate acyltransferase (C18:0), EC 2.3.1.15
   Octadecanoyl-ACP + H+ + Glycerol-3-phosphate => 1-octadecanoyl-sn-glycerol 3-phosphate + ACP  (cytosol)

82. 1-octadecanoyl-sn-glycerol 3-phosphate O-acyltransferase (n-C18:0), EC 2.3.1.51
   1-octadecanoyl-sn-glycerol 3-phosphate + 2 H+ + Octadecanoyl-ACP => 1,2-dioctadecanoyl-sn-glycerol 3-phosphate + ACP  (cytosol)

83. CDP-diacylglycerol synthetase (n-C18:0), EC 2.7.7.41
   CTP + 1,2-dioctadecanoyl-sn-glycerol 3-phosphate => CDP-1,2-dioctadecanoylglycerol + PPi + H+  (cytosol)

84. Phosphatidylglycerol synthase (n-C18:0), EC 2.7.8.5
   Glycerol-3-phosphate + CDP-1,2-dioctadecanoylglycerol => CMP + Phosphatidylglycerophosphate dioctadecanoyl  (cytosol)

85. phosphatidylglycerol phosphate phosphatase (n-C18:0), EC 3.1.3.27
   Phosphatidylglycerophosphate dioctadecanoyl + H2O => Phosphatidylglycerol dioctadecanoyl + Phosphate + H+  (cytosol)

86. Teichoic acid biosynthesis
   N-Acetyl-beta-D-mannosaminyl-1,4-N-acetyl-D- glucosaminyldiphosphoundecaprenol + CDPglycerol => Teichoic acid + CMP  (cytosol)

87. RNA transcription
   0.5 CTP + 0.5 UTP + 2 ATP + 0.5 GTP + H2O => RNA transcription + 2 ADP + 2 Phosphate + PPi  (cytosol)

88. 4-amino-2-methyl-5-phosphomethylpyrimidine synthetase
   H2O + AIR => 2 Formate + 4 H+ + 4-Amino-5-phosphomethyl-2-methylpyrimidine  (cytosol)

89. DNA replication
   dATP + 0.5 dCTP + TTP + 0.5 dGTP + 4 ATP + H2O => DNA replication + 4 ADP + 4 Phosphate + PPi  (cytosol)

90. Cytochrome C Oxidase, EC 1.7.2.1, 1.9.3.1
   O2 + 4 Cytochrome c2+ + 4 H+ <=> 2 H2O + 4 Cytochrome c3+  (cytosol)
   Genes: cds:CDC7B_1626 or cdp:CD241_1562 or cdi:DIP1864

91. Nitrite:(acceptor) oxidoreductase, EC 1.7.99.4
   H2O + Nitrite + 2 Cytochrome c3+ <=> Nitrate + 3 H+ + 2 Cytochrome c2+  (cytosol)
   Genes: cdi:DIP0497 or mtuc:J113_12080 or cdi:DIP0499 or cdr:CDHC03_0427

92. biotin carboxylase, EC 6.3.4.14
   Holo-[carboxylase] + ATP + H2CO3 <=> Carboxybiotin-carboxyl-carrier protein + ADP + Phosphate + H+  (cytosol)
   Genes: cdi:DIP0649

93. Acetyl-Coa Carboxylase (Biotin-Dependent), EC 6.4.1.2
   Acetyl-CoA + Carboxybiotin-carboxyl-carrier protein <=> Malonyl-CoA + Holo-[carboxylase]  (cytosol)
   Genes: lfr:LC40_0226